AGORA2 Dolosigranulum pigrum KPL1931 CDC4294 98: Terpenoid backbone biosynthesis
Organism: Dolosigranulum pigrum KPL1931 CDC4294 98
4 reactions and 1 gene.

1. geranylgeranyltranstransferase, EC 2.5.1.81
   2-trans,6-trans,10-trans-geranylgeranyl diphosphate(3-) + Isopentenyl diphosphate => all-trans-Pentaprenyl diphosphate + Diphosphate  (cytosol)
   Genes: B8A44_RS08495

2. trans-pentaprenyltranstransferase, EC 2.5.1.90
   Isopentenyl diphosphate + all-trans-Pentaprenyl diphosphate => all-trans-Hexaprenyl diphosphate + Diphosphate  (cytosol)
   Genes: B8A44_RS08495

3. trans-hexaprenyltranstransferase, EC 2.5.1.30
   all-trans-Hexaprenyl diphosphate + Isopentenyl diphosphate => all-trans-Heptaprenyl diphosphate + Diphosphate  (cytosol)
   Genes: unknown gene and B8A44_RS08495

4. all-trans-Heptaprenyltransferase, EC 2.5.1.90
   all-trans-Heptaprenyl diphosphate + Isopentenyl diphosphate => all-trans-Octaprenyl diphosphate + Diphosphate  (cytosol)